# Ribosome - Streptococcus suis SC070731 (serotype 2)
KEGG pathway ssus03010
Organism: Streptococcus suis SC070731 (serotype 2) (Prokaryotes > Bacteria > Bacilli > Streptococcus)
Genes are placed on KEGG's reference pathway by orthology. The organism may not use every step.
Class: Genetic Information Processing > Translation

Genes:
  NJAUSS_0818: 30S ribosomal protein S1 [K02945]
  NJAUSS_1824: 30S ribosomal protein S2 [K02967]
  NJAUSS_0087: 30S ribosomal protein S3 [K02982]
  NJAUSS_1976: 30S ribosomal protein S4 [K02986]
  NJAUSS_0097: 30S ribosomal protein S5 [K02988]
  NJAUSS_1689: 30S ribosomal protein S6 [K02990]
  NJAUSS_0166: 30S ribosomal protein S7 [K02992]
  NJAUSS_0094: 30S ribosomal protein S8 [K02994]
  NJAUSS_1747: 30S ribosomal protein S9 [K02996]
  NJAUSS_0080: 30S ribosomal protein S10 [K02946]
  NJAUSS_0104: 30S ribosomal protein S11 [K02948]
  NJAUSS_0165: 30S ribosomal protein S12 [K02950]
  NJAUSS_0103: 30S ribosomal protein S13 [K02952]
  NJAUSS_1418: 30S ribosomal protein S14 [K02954]
  NJAUSS_1782: 30S ribosomal protein S15 [K02956]
  NJAUSS_0839: 30S ribosomal protein S16 [K02959]
  NJAUSS_0090: 30S ribosomal protein S17 [K02961]
  NJAUSS_1687: 30S ribosomal protein S18 [K02963]
  NJAUSS_0085: 30S ribosomal protein S19 [K02965]
  NJAUSS_1014: 30S ribosomal protein S20 [K02968]
  NJAUSS_1331: 30S ribosomal protein S21 [K02970]
  NJAUSS_1226: 50S ribosomal protein L1 [K02863]
  NJAUSS_0084: 50S ribosomal protein L2 [K02886]
  NJAUSS_0081: ribosomal protein L3 [K02906]
  NJAUSS_0082: 50S ribosomal protein L4 [K02926]
  NJAUSS_0093: 50S ribosomal protein L5 [K02931]
  NJAUSS_0095: 50S ribosomal protein L6 [K02933]
  NJAUSS_0926: 50S ribosomal protein L7/L12 [K02935]
  NJAUSS_1979: 50S ribosomal protein L9 [K02939]
  NJAUSS_0927: ribosomal protein L10 [K02864]
  NJAUSS_1227: 50S ribosomal protein L11 [K02867]
  NJAUSS_1748: 50S ribosomal protein L13 [K02871]
  NJAUSS_0091: 50S ribosomal protein L14 [K02874]
  NJAUSS_0099: 50S ribosomal protein L15 [K02876]
  NJAUSS_0088: 50S ribosomal protein L16 [K02878]
  NJAUSS_0106: 50S ribosomal protein L17 [K02879]
  NJAUSS_0096: 50S ribosomal protein L18 [K02881]
  NJAUSS_0335: 50S ribosomal protein L19 [K02884]
  NJAUSS_1170: 50S ribosomal protein L20 [K02887]
  NJAUSS_0824: 50S ribosomal protein L21 [K02888]
  NJAUSS_0086: 50S ribosomal protein L22 [K02890]
  NJAUSS_0083: 50S ribosomal protein L23 [K02892]
  NJAUSS_0092: 50S ribosomal protein L24 [K02895]
  NJAUSS_0825: 50S ribosomal protein L27 [K02899]
  NJAUSS_0320: 50S ribosomal protein L28 [K02902]
  NJAUSS_0089: 50S ribosomal protein L29 [K02904]
  NJAUSS_0098: 50S ribosomal protein L30 [K02907]
  NJAUSS_1414: 50S ribosomal protein L31 type B [K02909]
  NJAUSS_0266: 50S ribosomal protein L32 [K02911]
  NJAUSS_1830: 50S ribosomal protein L33 2 [K02913]
  NJAUSS_1857: 50S ribosomal protein L34 [K02914]
  NJAUSS_1171: 50S ribosomal protein L35 [K02916]
  NJAUSS_0016: 16S ribosomal RNA [K01977]
  NJAUSS_0407: 16S ribosomal RNA [K01977]
  NJAUSS_0321: 16S ribosomal RNA [K01977]
  NJAUSS_0107: 16S ribosomal RNA [K01977]
  NJAUSS_0018: 23S ribosomal RNA [K01980]
  NJAUSS_0323: 23S ribosomal RNA [K01980]
  NJAUSS_0109: 23S ribosomal RNA [K01980]
  NJAUSS_0409: 23S ribosomal RNA [K01980]
  NJAUSS_0019: 5S ribosomal RNA [K01985]
  NJAUSS_0324: 5S ribosomal RNA [K01985]
  NJAUSS_0410: 5S ribosomal RNA [K01985]
  NJAUSS_0110: 5S ribosomal RNA [K01985]
